Cardiolipin Biosynthesis CL(14:0/15:0/i-20:0/a-21:0) (PW201331)

Organism: Homo sapiens
Category: Metabolic

Description
Cardiolipin (CL) is an important component of the inner mitochondrial membrane where it constitutes about 20% of the total lipid composition. It is essential for the optimal function of numerous enzymes that are involved in mitochondrial energy metabolism (Wikipedia). Cardiolipin biosynthesis occurs mainly in the mitochondria, but there also exists an alternative synthesis route for CDP-diacylglycerol that takes place in the endoplasmic reticulum. This second route may supplement this pathway. All membrane-localized enzymes are coloured dark green in the image. First, dihydroxyacetone phosphate (or glycerone phosphate) from glycolysis is used by the cytosolic enzyme glycerol-3-phosphate dehydrogenase [NAD(+)] to synthesize sn-glycerol 3-phosphate. Second, the mitochondrial outer membrane enzyme glycerol-3-phosphate acyltransferase esterifies an acyl-group to the sn-1 position of sn-glycerol 3-phosphate to form 1-acyl-sn-glycerol 3-phosphate (lysophosphatidic acid or LPA). Third, the enzyme 1-acyl-sn-glycerol-3-phosphate acyltransferase converts LPA into phosphatidic acid (PA or 1,2-diacyl-sn-glycerol 3-phosphate) by esterifying an acyl-group to the sn-2 position of the glycerol backbone. PA is then transferred to the inner mitochondrial membrane to continue cardiolipin synthesis. Fourth, magnesium-dependent phosphatidate cytidylyltransferase catalyzes the conversion of PA into CDP-diacylglycerol. Fifth, CDP-diacylglycerol--glycerol-3-phosphate 3-phosphatidyltransferase synthesizes phosphatidylglycerophosphate (PGP). Sixth, phosphatidylglycerophosphatase and protein-tyrosine phosphatase dephosphorylates PGP to form phosphatidylglycerol (PG). Last, cardiolipin synthase catalyzes the synthesis of cardiolipin by transferring a phosphatidyl group from a second CDP-diacylglycerol to PG. It requires a divalent metal cation cofactor.

Reactions among these elements
1. Dihydroxyacetone phosphate + NADH => Glycerol 3-phosphate + NAD; catalysed by Glycerol-3-phosphate dehydrogenase [NAD(+)], cytoplasmic (GPD1)
2. CDP-DG(14:0/15:0) + Glycerol 3-phosphate => PGP(14:0/15:0) + Cytidine monophosphate; catalysed by CDP-diacylglycerol--glycerol-3-phosphate 3-phosphatidyltransferase, mitochondrial
3. Tetradecanoyl-CoA  + Glycerol 3-phosphate => Coenzyme A + LysoPA(14:0/0:0); catalysed by Glycerol-3-phosphate acyltransferase (GPAM), glycerol-3-phosphate acyltransferase
4. LysoPA(14:0/0:0) + Pentadecanoyl-CoA => Coenzyme A + PA(14:0/15:0); catalysed by 1-Acyl-sn-glycerol-3-phosphate acyltransferase epsilon

Proteins
Glycerol-3-phosphate dehydrogenase [NAD(+)], cytoplasmic (GPD1, P21695); 1-Acyl-sn-glycerol-3-phosphate acyltransferase epsilon (AGPAT5, Q9NUQ2); Phosphatidate cytidylyltransferase 2 (CDS2, O95674); CDP-diacylglycerol--glycerol-3-phosphate 3-phosphatidyltransferase, mitochondrial (PGS1, Q32NB8); Phosphatidylglycerophosphatase and protein-tyrosine phosphatase 1 (PTPMT1, Q8WUK0); Cardiolipin synthase (CRLS1, Q9UJA2); Glycerol-3-phosphate acyltransferase

Genes in the diagram
GPAM

Metabolites
CDP-DG(14:0/15:0); CDP-DG(i-20:0/a-21:0); Coenzyme A; Cytidine monophosphate; Cytidine triphosphate; Dihydroxyacetone phosphate; Glycerol 3-phosphate; Hydrogen Ion; LysoPA(14:0/0:0); NAD; NADH; PA(14:0/15:0); Pentadecanoyl-CoA; PG(16:0/16:0); PGP(14:0/15:0); Phosphate; Pyrophosphate; Tetradecanoyl-CoA ; Water

References
PMID 16678169, PMID 21173190, PMID 22409430, PMID 16460752